Glycerophospholipid metabolism in Lactiplantibacillus plantarum
Subsystem of Lactobacillus plantarum strain SF15C (Tjmoutinho/Lactobacillus), a genome-scale metabolic model of Lactiplantibacillus plantarum. It holds 10 reactions and 11 genes.
The model file names no subsystems; reactions are grouped by the subsystem or pathway that their identifiers have in BiGG, VMH, KEGG or MetaCyc, so a group may be only a fragment of its pathway.

1. sn-Glycero-3-phosphocholine glycerophosphohydrolase, EC 3.1.4.2, 3.1.4.46
   H2O + Glycerophosphocholine -> H+ + Glycerol-3-phosphate + Choline  (cytosol)
   Genes: 1590_._595_._peg_._1853 or 1590_._595_._peg_._2006 or 1590_._595_._peg_._922

2. sn-Glycerol-3-phosphate:oxygen 2-oxidoreductase, EC 1.1.3.21
   O2 + Glycerol-3-phosphate -> H2O2 + Glycerone-phosphate  (cytosol)
   Genes: 1590_._595_._peg_._1528

3. sn-Glycerol-3-phosphate:NADP+ 2-oxidoreductase, EC 1.1.1.94
   NADP + Glycerol-3-phosphate <-> NADPH + H+ + Glycerone-phosphate  (cytosol)
   Genes: 1590_._595_._peg_._385 or 1590_._595_._peg_._385

4. sn-Glycerol-3-phosphate:NAD+ 2-oxidoreductase, EC 1.1.1.8, 1.1.1.94
   NAD + Glycerol-3-phosphate <-> NADH + H+ + Glycerone-phosphate  (cytosol)
   Genes: 1590_._595_._peg_._385 or 1590_._595_._peg_._385

5. Acyl-CoA:glycerone-phosphate O-acyltransferase, EC 2.3.1.42
   Glycerone-phosphate + Acyl-CoA <-> CoA + Acylglycerone phosphate  (cytosol)
   Genes: 1590_._595_._peg_._886

6. sn-Glycero-3-phosphoethanolamine glycerophosphohydrolase, EC 3.1.4.2, 3.1.4.46
   H2O + Glycerophosphoethanolamine <-> H+ + Glycerol-3-phosphate + Aminoethanol  (cytosol)
   Genes: 1590_._595_._peg_._1853 or 1590_._595_._peg_._2006 or 1590_._595_._peg_._922

7. CTP:sn-glycerol-3-phosphate cytidylyltransferase, EC 2.7.7.39
   CTP + Glycerol-3-phosphate <-> PPi + CDPglycerol  (cytosol)
   Genes: 1590_._595_._peg_._3134 or 1590_._595_._peg_._5

8. ethanolamine ammonia-lyase (acetaldehyde-forming), EC 4.3.1.7
   Aminoethanol <-> NH3 + Acetaldehyde  (cytosol)
   Genes: 1590_._595_._peg_._2269

9. ATP:choline phosphotransferase, EC 2.7.1.32
   ATP + Choline <-> ADP + H+ + Phosphocholine  (cytosol)
   Genes: 1590_._595_._peg_._593

10. CTP:ethanolamine-phosphate cytidylyltransferase, EC 2.7.7.14
   CTP + Phosphoethanolamine <-> PPi + CDPethanolamine  (cytosol)
   Genes: 1590_._595_._peg_._1814

Genes: 1590_._595_._peg_._2269, 1590_._595_._peg_._1528, 1590_._595_._peg_._385, 1590_._595_._peg_._1853, 1590_._595_._peg_._2006, 1590_._595_._peg_._922, 1590_._595_._peg_._1814, 1590_._595_._peg_._593, 1590_._595_._peg_._886, 1590_._595_._peg_._3134, 1590_._595_._peg_._5